68892.124 (emmamglass/ProbioticsAndWomensHealth): One carbon pool by folate
Organism: Streptococcus infantis
14 reactions and 12 genes.
The model file names no subsystems; reactions are grouped by the subsystem or pathway that their identifiers have in BiGG, VMH, KEGG or MetaCyc, so a group may be only a fragment of its pathway.
Gene identifiers with a prefix, such as sor:SOR_0130, appear to be sequence matches in KEGG and can belong to other species.

- 5-Formyltetrahydrofolate + ATP => 5-10-Methenyltetrahydrofolate + ADP + Phosphate in the cytosol. 5-Formyltetrahydrofolate Cyclo-Ligase (EC 6.3.3.2), encoded by sor:SOR_0130 or lcn:C270_04450 or rum:CK1_06990.
- N-Formyl-GAR + 2 H+ + Tetrahydrofolate <=> GAR + H2O + 5-10-Methenyltetrahydrofolate in the cytosol. N2-Formyl-N1-(5-phospho-D-ribosyl)glycinamide formyltransferase (EC 2.1.2.2), encoded by sip:N597_09410.
- H+ + 10-Formyltetrahydrofolate <=> H2O + 5-10-Methenyltetrahydrofolate in the cytosol. Methenyltetrahydrofolate Cyclohydrolase (EC 3.5.4.9), encoded by std:SPPN_04190.
- NADPH + 5-10-Methenyltetrahydrofolate <=> NADP + 5-10-Methylenetetrahydrofolate in the cytosol. Methylenetetrahydrofolate Dehydrogenase (Nadp+) (EC 1.5.1.5), encoded by std:SPPN_04190.
- NADH + H+ + 5-10-Methylenetetrahydrofolate <=> 5-Methyltetrahydrofolate + NAD in the cytosol. 5-Methyltetrahydrofolate:Nad+ Oxidoreductase (EC 1.5.1.20), encoded by strn:SNAG_1485.
- NADPH + H+ + 5-10-Methylenetetrahydrofolate <=> NADP + 5-Methyltetrahydrofolate in the cytosol. 5,10-methylenetetrahydrofolate reductase (FADH)-(NADP) (EC 1.5.1.20), encoded by strn:SNAG_1485.
- ATP + Formate + Tetrahydrofolate <=> ADP + Phosphate + 10-Formyltetrahydrofolate in the cytosol. Formate--Tetrahydrofolate Ligase (EC 6.3.4.3), encoded by sor:SOR_0932 or asac:ATHSA_0965.
- L-Methionyl-tRNA + 10-Formyltetrahydrofolate <=> N-Formylmethionyl-tRNA + H+ + Tetrahydrofolate in the cytosol. 10-Formyltetrahydrofolate:L-methionyl-tRNA N-formyltransferase (EC 2.1.2.9), encoded by eat:EAT1b_2867 or stv:V470_07555 or exm:U719_10860.
- Folate + 2 NADPH + 2 H+ <=> 2 NADP + Tetrahydrofolate in the cytosol. 5,6,7,8-Tetrahydrofolate:Nadp+ Oxidoreductase (EC 1.5.1.3), encoded by strn:SNAG_0587.
- NADP + Tetrahydrofolate <=> NADPH + H+ + Dihydrofolate in the cytosol. 5,6,7,8-tetrahydrofolate:NADP+ oxidoreductase (EC 1.5.1.3), encoded by strn:SNAG_0587.
- NAD + Dihydrofolate <=> NADH + H+ + Folate in the cytosol. Dihydrofolate:NAD+ oxidoreductase (EC 1.5.1.3), encoded by strn:SNAG_0587.
- 2 NAD + Tetrahydrofolate <=> 2 NADH + 2 H+ + Folate in the cytosol. 5,6,7,8-Tetrahydrofolate:NAD+ oxidoreductase (EC 1.5.1.3), encoded by strn:SNAG_0587.
- NADP + Dihydrofolate <=> NADPH + H+ + Folate in the cytosol. Dihydrofolate:NADP+ oxidoreductase (EC 1.5.1.3), encoded by strn:SNAG_0587.
- NADH + H+ + Dihydrofolate <=> NAD + Tetrahydrofolate in the cytosol. 5,6,7,8-Tetrahydrofolate:NAD+ oxidoreductase (EC 1.5.1.3), encoded by strn:SNAG_0587.